One subsystem of Path2Models BMID000000140782, a genome-scale metabolic model of Halomonas elongata (strain ATCC 33173 / DSM 2581 / NBRC 15536 / NCIMB 2198 / 1H9): 13 reactions and 17 genes.
The model assigns no subsystems; reactions are grouped by the KEGG pathway of their KEGG reaction, so a group may be only a fragment of its pathway. Arrows are two-way because the pipeline did not curate directions.

reaction | equation | compartment | EC | gene rule | PMID
(S)-3-Hydroxybutanoyl-CoA hydro-lyase | H2O + crotonoyl-CoA(4-) <=> (S)-3-hydroxybutanoyl-CoA(4-) | intracellular | 4.2.1.-, 4.2.1.116, 4.2.1.17, 4.2.1.55 | fadB [HELO_1758] or HELO_RS11785 [HELO_3138] or MetaCyc_GJEE_2446_MONOMER | -
(S)-3-Hydroxybutanoyl-CoA:NAD+ oxidoreductase | H(+) + NADH(2-) + acetoacetyl-CoA(4-) <=> (S)-3-hydroxybutanoyl-CoA(4-) + NAD(+) | intracellular | 1.1.1.157, 1.1.1.211, 1.1.1.35 | fadB [HELO_1758] or HELO_RS09625 [HELO_2748] | -
4-Trimethylammoniobutanal:NAD+ 1-oxidoreductase | H2O + NAD(+) + 4-trimethylammoniobutanal <=> 2 H(+) + NADH(2-) + 4-(trimethylammonio)butanoate | intracellular | 1.2.1.3, 1.2.1.47 | exaC [HELO_2817] or amaB [HELO_4312] | -
4-Trimethylammoniobutanoate,2-oxoglutarate:oxygen oxidoreductase (3-hydroxylating) | CO(2) + succinate(2-) + carnitine <=> 2-oxoglutarate + dioxygen + 4-(trimethylammonio)butanoate | intracellular | 1.14.11.1 | HELO_RS03005 [HELO_1569] | -
L-lysine,NADPH:oxygen oxidoreductase (6-hydroxylating) | H2O + N(6)-hydroxy-L-lysine zwitterion + NADP(+) <=> dioxygen + NADPH + L-lysinium(1+) | intracellular | 1.14.13.59 | basC [HELO_2824] or MetaCyc_GJEE_1879_MONOMER | -
Butanoyl-CoA:(acceptor) 2,3-oxidoreductase | H(+) + NADH(2-) + crotonoyl-CoA(4-) <=> butanoyl-CoA + NAD(+) | intracellular | 1.3.1.44, 1.3.8.1, 1.3.99.2 | HELO_RS04600 [HELO_1858] | -
L-2-Aminoadipate-6-semialdehyde:NAD+ 6-oxidoreductase | H2O + allysine zwitterion + NAD(+) <=> 2 H(+) + NADH(2-) + L-2-aminoadipate | intracellular | 1.2.1.-, 1.2.1.31 | MetaCyc_GJEE_3394_MONOMER | -
L-2-Aminoadipate-6-semialdehyde:NADP+ 6-oxidoreductase | H2O + allysine zwitterion + NADP(+) <=> 2 H(+) + L-2-aminoadipate + NADPH | intracellular | 1.2.1.31 | MetaCyc_GJEE_1901_MONOMER | -
Acetyl-CoA:acetyl-CoA C-acetyltransferase | CoA + acetoacetyl-CoA(4-) <=> 2 acetyl-CoA(4-) | intracellular | 2.3.1.16, 2.3.1.9 | HELO_RS06235 [HELO_2140] or HELO_RS17185 [HELO_4131] | -
Acetyl-CoA:N6-hydroxy-L-lysine 6-acetyltransferase | CoA + N(6)-acetyl-N(6)-hydroxy-L-lysine zwitterion <=> acetyl-CoA(4-) + N(6)-hydroxy-L-lysine zwitterion | intracellular | 2.3.1.102 | - | -
2-Oxoadipate:lipoamde 2-oxidoreductase(decarboxylating and acceptor-succinylating) | 2 H(+) + 2-oxoadipate(2-) + Enzyme N6-(lipoyl)lysine <=> CO(2) + [Dihydrolipoyllysine-residue succinyltransferase] S-glutaryldihydrolipoyllysine | intracellular | 1.2.4.2 | HELO_RS11645 [HELO_3112] | -
Glutaryl-CoA:dihydrolipoamide S-succinyltransferase | dihydrolipoylprotein + glutaryl-CoA(5-) <=> CoA + [Dihydrolipoyllysine-residue succinyltransferase] S-glutaryldihydrolipoyllysine | intracellular | 2.3.1.61 | odhB [HELO_3111] | -
Glutaryl-CoA:(acceptor) 2,3-oxidoreductase (decarboxylating) | CO(2) + crotonoyl-CoA(4-) + a reduced electron-transfer flavoprotein <=> Electron-transferring flavoprotein + glutaryl-CoA(5-) | intracellular | 1.3.8.6, 1.3.99.7 | HELO_RS07840 [HELO_2426] | -

Genes: fadB, HELO_RS09625, HELO_RS11785, MetaCyc_GJEE_2446_MONOMER, HELO_RS06235, HELO_RS17185, HELO_RS03005, HELO_RS11645, HELO_RS07840, basC, MetaCyc_GJEE_1879_MONOMER, exaC, amaB, odhB, HELO_RS04600, MetaCyc_GJEE_3394_MONOMER, MetaCyc_GJEE_1901_MONOMER

Subsystem: Lysine degradation